Metabolic pathways - Rouxiella chamberiensis (part 4 of 7)
KEGG pathway rcb01100
Organism: Rouxiella chamberiensis (Prokaryotes > Bacteria > Enterobacteria > Rouxiella)
The steps and any description are KEGG's general ones. This genome's genes are matched to them by orthology.

Und-P-alpha-L-Ara4N biosynthesis, UDP-Glc => UDP-L-Ara4FN => Und-P-alpha-L-Ara4N (module M00761, partly present)
5. UDP-L-Ara4FN <=> Undecaprenyl phosphate alpha-L-Ara4FN. UDP-L-Ara4FN + di-trans,poly-cis-Undecaprenyl phosphate <=> Undecaprenyl phosphate alpha-L-Ara4FN + UDP (R07661, EC 2.4.2.53). Catalysed by undecaprenyl-phosphate 4-deoxy-4-formamido-L-arabinose transferase: arnC (O1V66_09900).
6. Undecaprenyl phosphate alpha-L-Ara4FN <=> Undecaprenyl phosphate alpha-L-Ara4N. Undecaprenyl phosphate alpha-L-Ara4FN + H2O <=> Undecaprenyl phosphate alpha-L-Ara4N + Formate (R07662, EC 3.5.1.-). Catalysed by undecaprenyl phosphate-alpha-L-ara4FN deformylase: arnD (O1V66_09890).

Pyrimidine deoxyribonucleotide biosynthesis, UDP => dTTP (module M00938, partly present)
1. UDP <=> dUDP. Reaction R02018 (nrdA, nrdE, nrdB, nrdF), as in step 7 of module M00053.
2. dUDP <=> dUTP. Reaction R02331 (ndk), as in step 8 of module M00053.
3. dUTP <=> dUMP. Reaction R02100. No gene is listed for this step.
4. dUMP <=> dTMP. dUMP + 5,10-Methylenetetrahydrofolate <=> Dihydrofolate + dTMP (R02101, EC 2.1.1.45). Catalysed by thymidylate synthase: thyA (O1V66_21360).
5. dTMP <=> dTDP. ATP + dTMP <=> ADP + dTDP (R02094, EC 2.7.4.9). Catalysed by dTMP kinase: tmk (O1V66_10475).
6. dTDP <=> dTTP. ATP + dTDP <=> ADP + dTTP (R02093, EC 2.7.4.6). Catalysed by nucleoside-diphosphate kinase: ndk.

UDP-MurNAc biosynthesis, Fru-6P => UDP-MurNAc (module M00995, partly present)
1. D-Fructose 6-phosphate <=> D-Glucosamine 6-phosphate. L-Glutamine + D-Fructose 6-phosphate <=> L-Glutamate + D-Glucosamine 6-phosphate (R00768, EC 2.6.1.16). Catalysed by glutamine---fructose-6-phosphate transaminase (isomerizing): glmS (O1V66_17265).
2. D-Glucosamine 6-phosphate <=> alpha-D-Glucosamine 1-phosphate. alpha-D-Glucosamine 1-phosphate <=> D-Glucosamine 6-phosphate (R02060, EC 5.4.2.10). Catalysed by phosphoglucosamine mutase: glmM (O1V66_19600).
3. alpha-D-Glucosamine 1-phosphate <=> N-Acetyl-alpha-D-glucosamine 1-phosphate. Reaction R05332. No gene is listed for this step.
4. N-Acetyl-alpha-D-glucosamine 1-phosphate <=> UDP-N-acetyl-alpha-D-glucosamine. Reaction R00416. No gene is listed for this step.
5. UDP-N-acetyl-alpha-D-glucosamine <=> UDP-N-acetyl-3-(1-carboxyvinyl)-D-glucosamine. Phosphoenolpyruvate + UDP-N-acetyl-alpha-D-glucosamine <=> UDP-N-acetyl-3-(1-carboxyvinyl)-D-glucosamine + Orthophosphate (R00660, EC 2.5.1.7). Catalysed by UDP-N-acetylglucosamine 1-carboxyvinyltransferase: murA (O1V66_15150).
6. UDP-N-acetyl-3-(1-carboxyvinyl)-D-glucosamine <=> UDP-N-acetylmuramate. UDP-N-acetylmuramate + NAD+ <=> UDP-N-acetyl-3-(1-carboxyvinyl)-D-glucosamine + NADH + H+ (R03191, EC 1.3.1.98). Catalysed by UDP-N-acetylmuramate dehydrogenase: murB (O1V66_15935). Alternatively: UDP-N-acetylmuramate + NADP+ <=> UDP-N-acetyl-3-(1-carboxyvinyl)-D-glucosamine + NADPH + H+ (R03192, EC 1.3.1.98). Catalysed by UDP-N-acetylmuramate dehydrogenase: murB.

Histidine degradation, histidine => N-formiminoglutamate => glutamate (module M00045, partly present)
1. L-Histidine <=> Urocanate. L-Histidine <=> Urocanate + Ammonia (R01168, EC 4.3.1.3). Catalysed by histidine ammonia-lyase: hutH (O1V66_06570).
2. Urocanate <=> 4-Imidazolone-5-propanoate. 4-Imidazolone-5-propanoate <=> Urocanate + H2O (R02914, EC 4.2.1.49). Catalysed by urocanate hydratase: O1V66_06575.
3. 4-Imidazolone-5-propanoate <=> N-Formimino-L-glutamate. 4-Imidazolone-5-propanoate + H2O <=> N-Formimino-L-glutamate (R02288, EC 3.5.2.7). Catalysed by imidazolonepropionase: hutI (O1V66_06535).
4. N-Formimino-L-glutamate <=> N-Formyl-L-glutamate. N-Formimino-L-glutamate + H2O <=> N-Formyl-L-glutamate + Ammonia (R02286, EC 3.5.3.13). Catalysed by formimidoylglutamate deiminase: O1V66_06545.
5. N-Formyl-L-glutamate <=> L-Glutamate. Reaction R00525. No gene is listed for this step.

Assimilatory sulfate reduction, sulfate => H2S (module M00176, partly present)
1. Sulfate <=> Adenylyl sulfate. ATP + Sulfate <=> Diphosphate + Adenylyl sulfate (R00529, EC 2.7.7.4). Catalysed by sulfate adenylyltransferase subunit 1: cysN (O1V66_13965); sulfate adenylyltransferase subunit 2: cysD (O1V66_13970).
2. Adenylyl sulfate <=> 3'-Phosphoadenylyl sulfate. ATP + Adenylyl sulfate <=> ADP + 3'-Phosphoadenylyl sulfate (R00509, EC 2.7.1.25). Catalysed by adenylylsulfate kinase: cysC (O1V66_13960).
3. 3'-Phosphoadenylyl sulfate <=> Sulfite. Thioredoxin + 3'-Phosphoadenylyl sulfate <=> Thioredoxin disulfide + Sulfite + Adenosine 3',5'-bisphosphate (R02021, EC 1.8.4.8). Catalysed by phosphoadenosine phosphosulfate reductase: O1V66_13985.
4. Sulfite <=> Hydrogen sulfide. Hydrogen sulfide + 3 NADP+ + 3 H2O <=> Sulfite + 3 NADPH + 3 H+ (R00858, EC 1.8.1.2). Catalysed by sulfite reductase (NADPH) hemoprotein beta-component: cysI (O1V66_13990).

Semi-phosphorylative Entner-Doudoroff pathway, gluconate => glycerate-3P (module M00308, partly present)
1. D-Gluconic acid <=> 2-Dehydro-3-deoxy-D-gluconate. Reaction R01538. No gene is listed for this step.
2. 2-Dehydro-3-deoxy-D-gluconate <=> 2-Dehydro-3-deoxy-6-phospho-D-gluconate. ATP + 2-Dehydro-3-deoxy-D-gluconate <=> ADP + 2-Dehydro-3-deoxy-6-phospho-D-gluconate (R01541, EC 2.7.1.45). Catalysed by 2-dehydro-3-deoxygluconokinase: O1V66_05030, O1V66_18095.
3. 2-Dehydro-3-deoxy-6-phospho-D-gluconate <=> D-Glyceraldehyde 3-phosphate + Pyruvate (R05605, EC 4.1.2.14). Catalysed by 2-dehydro-3-deoxyphosphogluconate aldolase / (4S)-4-hydroxy-2-oxoglutarate aldolase: O1V66_04610.
4. D-Glyceraldehyde 3-phosphate <=> 3-Phospho-D-glyceroyl phosphate. Reaction R01061 (gapA), as in step 2 of module M00002.
5. 3-Phospho-D-glyceroyl phosphate <=> 3-Phospho-D-glycerate. Reaction R01512 (pgk), as in step 3 of module M00002.

Molybdenum cofactor biosynthesis, GTP => molybdenum cofactor (module M00880, partly present)
1. GTP <=> (8S)-3',8-Cyclo-7,8-dihydroguanosine 5'-triphosphate. GTP + S-Adenosyl-L-methionine + Reduced acceptor <=> (8S)-3',8-Cyclo-7,8-dihydroguanosine 5'-triphosphate + 5'-Deoxyadenosine + L-Methionine + Acceptor (R09394, EC 4.1.99.22). Catalysed by GTP 3',8-cyclase: moaA (O1V66_11860).
2. (8S)-3',8-Cyclo-7,8-dihydroguanosine 5'-triphosphate <=> Precursor Z. Reaction R11372. No gene is listed for this step.
3. Precursor Z <=> Molybdopterin. Precursor Z + 2 Thiocarboxy-[sulfur-carrier protein] <=> Molybdopterin + 2 Sulfur-carrier protein (R09395, EC 2.8.1.12). Catalysed by molybdopterin synthase catalytic subunit: moaE (O1V66_11840).
4. Molybdopterin <=> Adenylated molybdopterin. ATP + Molybdopterin <=> Diphosphate + Adenylated molybdopterin (R09726, EC 2.7.7.75). Catalysed by molybdopterin adenylyltransferase: mog (O1V66_14660).
5. Adenylated molybdopterin <=> Molybdoenzyme molybdenum cofactor. Adenylated molybdopterin + Molybdate <=> Molybdoenzyme molybdenum cofactor + AMP + H2O (R09735, EC 2.10.1.1). Catalysed by molybdopterin molybdotransferase: moeA (O1V66_11475).

Pyrimidine degradation, uracil => 3-hydroxypropanoate (module M00939, partly present)
1. Uracil <=> (Z)-3-Ureidoacrylate peracid. Uracil + Reduced FMN + Oxygen <=> (Z)-3-Ureidoacrylate peracid + FMN (R09936, EC 1.14.99.46). Catalysed by pyrimidine oxygenase: rutA (O1V66_10845); flavin reductase: rutF (O1V66_10870).
2. (Z)-3-Ureidoacrylate peracid <=> (Z)-3-Peroxyaminoacrylate. (Z)-3-Ureidoacrylate peracid + H2O <=> (Z)-3-Peroxyaminoacrylate + Carbamate (R09947, EC 3.5.1.110). Catalysed by ureidoacrylate peracid hydrolase: rutB (O1V66_10850).
3. (Z)-3-Peroxyaminoacrylate <=> Aminoacrylate (R09982). Catalysed by aminoacrylate peracid reductase: rutC (O1V66_10855).
4. Aminoacrylate <=> 3-Oxopropanoate. Reaction R09983. No gene is listed for this step.
5. 3-Oxopropanoate <=> 3-Hydroxypropanoate. 3-Hydroxypropanoate + NADP+ <=> 3-Oxopropanoate + NADPH + H+ (R09289, EC 1.1.1.-). Catalysed by 3-hydroxypropanoate dehydrogenase: O1V66_10865; 3-hydroxy acid dehydrogenase / malonic semialdehyde reductase: ydfG (O1V66_06805).

GABA (gamma-Aminobutyrate) shunt (module M00027, partly present)
1. L-Glutamate <=> 4-Aminobutanoate. Reaction R00261. No gene is listed for this step.
2. 4-Aminobutanoate <=> Succinate semialdehyde. 4-Aminobutanoate + 2-Oxoglutarate <=> Succinate semialdehyde + L-Glutamate (R01648, EC 2.6.1.19). Catalysed by 4-aminobutyrate aminotransferase: O1V66_07130; 4-aminobutyrate aminotransferase / (S)-3-amino-2-methylpropionate transaminase / 5-aminovalerate transaminase: gabT (O1V66_06380).
3. Succinate semialdehyde <=> Succinate. Succinate semialdehyde + NAD+ + H2O <=> Succinate + NADH + H+ (R00713, EC 1.2.1.16, 1.2.1.24). Catalysed by succinate-semialdehyde dehydrogenase / glutarate-semialdehyde dehydrogenase: O1V66_11770, O1V66_15310; succinate-semialdehyde dehydrogenase: O1V66_07400. Alternatively: Succinate semialdehyde + NADP+ + H2O <=> Succinate + NADPH + H+ (R00714, EC 1.2.1.16, 1.2.1.79). Catalysed by succinate-semialdehyde dehydrogenase / glutarate-semialdehyde dehydrogenase: O1V66_11770, O1V66_15310; succinate-semialdehyde dehydrogenase: O1V66_07400.

GABA biosynthesis, prokaryotes, putrescine => GABA (module M00136, partly present)
1. Putrescine <=> gamma-L-Glutamylputrescine. ATP + L-Glutamate + Putrescine <=> ADP + Orthophosphate + gamma-L-Glutamylputrescine (R07414, EC 6.3.1.11). Catalysed by gamma-glutamylputrescine synthase: O1V66_02920.
2. gamma-L-Glutamylputrescine <=> gamma-Glutamyl-gamma-aminobutyraldehyde. gamma-L-Glutamylputrescine + H2O + Oxygen <=> gamma-Glutamyl-gamma-aminobutyraldehyde + Ammonia + Hydrogen peroxide (R07415, EC 1.4.3.-). Catalysed by gamma-glutamylputrescine oxidase: O1V66_02905.
3. gamma-Glutamyl-gamma-aminobutyraldehyde <=> 4-(L-gamma-Glutamylamino)butanoate. Reaction R07417 or R07418. No gene is listed for this step.
4. 4-(L-gamma-Glutamylamino)butanoate <=> 4-Aminobutanoate. 4-(L-gamma-Glutamylamino)butanoate + H2O <=> 4-Aminobutanoate + L-Glutamate (R07419, EC 3.5.1.94). Catalysed by gamma-glutamyl-gamma-aminobutyrate hydrolase: puuD (O1V66_02915).

CMP-KDO biosynthesis, ribulose-5P => CMP-KDO (module M00063, partly present)
1. D-Ribulose 5-phosphate <=> D-Arabinose 5-phosphate. Reaction R01530. No gene is listed for this step.
2. D-Arabinose 5-phosphate <=> 3-Deoxy-D-manno-octulosonate 8-phosphate. 3-Deoxy-D-manno-octulosonate 8-phosphate + Orthophosphate <=> Phosphoenolpyruvate + D-Arabinose 5-phosphate + H2O (R03254, EC 2.5.1.55). Catalysed by 2-dehydro-3-deoxyphosphooctonate aldolase (KDO 8-P synthase): kdsA (O1V66_04140).
3. 3-Deoxy-D-manno-octulosonate 8-phosphate <=> 3-Deoxy-D-manno-octulosonate. 3-Deoxy-D-manno-octulosonate 8-phosphate + H2O <=> 3-Deoxy-D-manno-octulosonate + Orthophosphate (R03350, EC 3.1.3.45). Catalysed by 3-deoxy-D-manno-octulosonate 8-phosphate phosphatase (KDO 8-P phosphatase): kdsC (O1V66_15195).
4. 3-Deoxy-D-manno-octulosonate <=> CMP-3-deoxy-D-manno-octulosonate. CTP + 3-Deoxy-D-manno-octulosonate <=> Diphosphate + CMP-3-deoxy-D-manno-octulosonate (R03351, EC 2.7.7.38). Catalysed by 3-deoxy-manno-octulosonate cytidylyltransferase (CMP-KDO synthetase): kdsB (O1V66_11155).

C1-unit interconversion, prokaryotes (module M00140, partly present)
1. Tetrahydrofolate <=> 5,10-Methylenetetrahydrofolate. Reaction R00945 (O1V66_00600), as in step 1 of module M00346.
2. 5,10-Methylenetetrahydrofolate <=> 5,10-Methenyltetrahydrofolate. 5,10-Methylenetetrahydrofolate + NADP+ <=> 5,10-Methenyltetrahydrofolate + NADPH (R01220, EC 1.5.1.5). Catalysed by methylenetetrahydrofolate dehydrogenase (NADP+) / methenyltetrahydrofolate cyclohydrolase: folD (O1V66_12590).
3. 5,10-Methenyltetrahydrofolate <=> 10-Formyltetrahydrofolate. 5,10-Methenyltetrahydrofolate + H2O <=> 10-Formyltetrahydrofolate + H+ (R01655, EC 3.5.4.9). Catalysed by methylenetetrahydrofolate dehydrogenase (NADP+) / methenyltetrahydrofolate cyclohydrolase: folD.
4. 10-Formyltetrahydrofolate <=> Tetrahydrofolate. Reaction R00943. No gene is listed for this step.

C4-dicarboxylic acid cycle, phosphoenolpyruvate carboxykinase type (module M00170, partly present)
1. Phosphoenolpyruvate <=> Oxaloacetate. Reaction R00345 (ppc), as in step 1 of module M00168.
2. Oxaloacetate <=> L-Aspartate. L-Aspartate + 2-Oxoglutarate <=> Oxaloacetate + L-Glutamate (R00355, EC 2.6.1.1). Catalysed by aspartate aminotransferase: O1V66_03620, O1V66_07250, O1V66_08955; aspartate aminotransferase: O1V66_11110.
3. L-Aspartate <=> Oxaloacetate. Reaction R00355 (O1V66_03620, O1V66_07250, O1V66_08955, O1V66_11110), as in step 2 of module M00170.
4. Oxaloacetate <=> Phosphoenolpyruvate. ATP + Oxaloacetate <=> ADP + Phosphoenolpyruvate + CO2 (R00341, EC 4.1.1.49). Catalysed by phosphoenolpyruvate carboxykinase (ATP): pckA (O1V66_18630).

Isoleucine biosynthesis, pyruvate => 2-oxobutanoate (module M00535, partly present)
1. Pyruvate <=> (R)-2-Methylmalate. Reaction R07399. No gene is listed for this step.
2. (R)-2-Methylmalate <=> 2-Methylmaleate. (R)-2-Methylmalate <=> 2-Methylmaleate + H2O (R03896, EC 4.2.1.35). Catalysed by 3-isopropylmalate/(R)-2-methylmalate dehydratase large subunit: leuC; 3-isopropylmalate/(R)-2-methylmalate dehydratase small subunit: leuD.
3. 2-Methylmaleate <=> D-erythro-3-Methylmalate. 2-Methylmaleate + H2O <=> D-erythro-3-Methylmalate (R03898, EC 4.2.1.35). Catalysed by 3-isopropylmalate/(R)-2-methylmalate dehydratase large subunit: leuC; 3-isopropylmalate/(R)-2-methylmalate dehydratase small subunit: leuD.
4. D-erythro-3-Methylmalate <=> 2-Oxobutanoate. 2-Oxobutanoate + CO2 + NADH + H+ <=> D-erythro-3-Methylmalate + NAD+ (R00994, EC 1.1.1.85). Catalysed by 3-isopropylmalate dehydrogenase: leuB.

Galactose degradation, Leloir pathway, galactose => alpha-D-glucose-1P (module M00632, partly present)
1. D-Galactose <=> alpha-D-Galactose (R10619, EC 5.1.3.3). Catalysed by aldose 1-epimerase: galM (O1V66_11995).
2. alpha-D-Galactose <=> alpha-D-Galactose 1-phosphate. Reaction R01092. No gene is listed for this step.
3. alpha-D-Galactose 1-phosphate + UDP-glucose <=> UDP-alpha-D-galactose + D-Glucose 1-phosphate. UDP-glucose + alpha-D-Galactose 1-phosphate <=> D-Glucose 1-phosphate + UDP-alpha-D-galactose (R00955, EC 2.7.7.12). Catalysed by UDPglucose--hexose-1-phosphate uridylyltransferase: galT (O1V66_11985).
4. UDP-alpha-D-galactose <=> UDP-glucose. Reaction R00291 (galE), as in step 1 of module M01004.

dTDP-L-Rha biosynthesis, Glc-1P => dTDP-L-Rha (module M00793, partly present)
1. D-Glucose 1-phosphate <=> dTDP-glucose. dTTP + D-Glucose 1-phosphate <=> Diphosphate + dTDP-glucose (R02328, EC 2.7.7.24). Catalysed by glucose-1-phosphate thymidylyltransferase: rfbA (O1V66_08175).
2. dTDP-glucose <=> dTDP-4-oxo-6-deoxy-D-glucose. Reaction R06513. No gene is listed for this step.
3. dTDP-4-oxo-6-deoxy-D-glucose <=> dTDP-4-dehydro-beta-L-rhamnose (R06514, EC 5.1.3.13). Catalysed by dTDP-4-dehydrorhamnose 3,5-epimerase: rfbC (O1V66_08180).
4. dTDP-4-dehydro-beta-L-rhamnose <=> dTDP-L-rhamnose. dTDP-L-rhamnose + NADP+ <=> dTDP-4-dehydro-beta-L-rhamnose + NADPH + H+ (R02777, EC 1.1.1.133). Catalysed by dTDP-4-dehydrorhamnose reductase: rfbD (O1V66_08185).

Arginine succinyltransferase pathway, arginine => glutamate (module M00879, partly present)
1. L-Arginine <=> N2-Succinyl-L-arginine. Succinyl-CoA + L-Arginine <=> CoA + N2-Succinyl-L-arginine (R00832, EC 2.3.1.109). Catalysed by arginine N-succinyltransferase: astA (O1V66_09025).
2. N2-Succinyl-L-arginine <=> N2-Succinyl-L-ornithine. Reaction R04189. No gene is listed for this step.
3. N2-Succinyl-L-ornithine <=> N-Succinyl-L-glutamate 5-semialdehyde. N2-Succinyl-L-ornithine + 2-Oxoglutarate <=> N-Succinyl-L-glutamate 5-semialdehyde + L-Glutamate (R04217, EC 2.6.1.81). Catalysed by succinylornithine aminotransferase: O1V66_09030.
4. N-Succinyl-L-glutamate 5-semialdehyde <=> N-Succinyl-L-glutamate. N-Succinyl-L-glutamate 5-semialdehyde + NAD+ + H2O <=> N-Succinyl-L-glutamate + NADH + H+ (R05049, EC 1.2.1.71). Catalysed by succinylglutamic semialdehyde dehydrogenase: astD (O1V66_09020).
5. N-Succinyl-L-glutamate <=> L-Glutamate. Reaction R00411. No gene is listed for this step.

Guanine ribonucleotide degradation, GMP => Urate (module M00959, partly present)
1. GMP <=> Guanosine. GMP + H2O <=> Guanosine + Orthophosphate (R01227, EC 3.1.3.5, 3.1.3.-). Catalysed by 5'/3'-nucleotidase: surE; GMP/IMP 5'-nucleotidase: yrfG.
2. Guanosine <=> Guanine. Guanosine + Orthophosphate <=> Guanine + alpha-D-Ribose 1-phosphate (R02147, EC 2.4.2.1). Catalysed by purine-nucleoside phosphorylase: deoD; purine-nucleoside/S-methyl-5'-thioadenosine phosphorylase / adenosine deaminase: yfiH.
3. Guanine <=> Xanthine. Reaction R01676. No gene is listed for this step.
4. Xanthine <=> Urate. Reaction R02103 (O1V66_05705, O1V66_05710, xdhA, xdhB, paoA, O1V66_05715), as in step 7 of module M00958.

GDP-D-Rha4N biosynthesis, Fru-6P => GDP-D-Rha4N (module M01006, partly present)
1. D-Fructose 6-phosphate <=> D-Mannose 6-phosphate. D-Mannose 6-phosphate <=> D-Fructose 6-phosphate (R00772, EC 5.3.1.8). Catalysed by mannose-6-phosphate isomerase: manA (O1V66_06750).
2. D-Mannose 6-phosphate <=> D-Mannose 1-phosphate. Reaction R01818. No gene is listed for this step.
3. D-Mannose 1-phosphate <=> GDP-mannose. GTP + D-Mannose 1-phosphate <=> Diphosphate + GDP-mannose (R00885, EC 2.7.7.13). Catalysed by mannose-1-phosphate guanylyltransferase: O1V66_05865.
4. GDP-mannose <=> GDP-4-dehydro-6-deoxy-D-mannose. Reaction R00888 (gmd), as in step 1 of module M01019.
5. GDP-4-dehydro-6-deoxy-D-mannose <=> GDP-4-amino-4,6-dideoxy-alpha-D-mannose. Reaction R10460. No gene is listed for this step.

Phosphatidylethanolamine (PE) biosynthesis, PA => PS => PE (module M00093, partly present)
1. Phosphatidate <=> CDP-diacylglycerol. Reaction R01799. No gene is listed for this step.
2. CDP-diacylglycerol <=> Phosphatidylserine. CDP-diacylglycerol + L-Serine <=> CMP + Phosphatidylserine (R01800, EC 2.7.8.8). Catalysed by CDP-diacylglycerol---serine O-phosphatidyltransferase: pssA (O1V66_13710).
3. Phosphatidylserine <=> Phosphatidylethanolamine. Phosphatidylserine <=> Phosphatidylethanolamine + CO2 (R02055, EC 4.1.1.65). Catalysed by phosphatidylserine decarboxylase: asd (O1V66_19315).

GDP-DDmanHep biosynthesis, sedoheptulose-7P => GDP-DDmanHep (module M01028, partly present)
1. Sedoheptulose 7-phosphate <=> D-glycero-alpha-D-manno-Heptose 7-phosphate (R09769, EC 5.3.1.28). Catalysed by D-sedoheptulose 7-phosphate isomerase: lpcA.
2. D-glycero-alpha-D-manno-Heptose 7-phosphate <=> D-glycero-alpha-D-manno-Heptose 1,7-bisphosphate. Reaction R09770. No gene is listed for this step.
3. D-glycero-alpha-D-manno-Heptose 1,7-bisphosphate <=> D-glycero-alpha-D-manno-Heptose 1-phosphate. D-glycero-alpha-D-manno-Heptose 1,7-bisphosphate + H2O <=> D-glycero-alpha-D-manno-Heptose 1-phosphate + Orthophosphate (R09771, EC 3.1.3.83). Catalysed by D-glycero-D-manno-heptose 1,7-bisphosphate phosphatase: gmhB.
4. D-glycero-alpha-D-manno-Heptose 1-phosphate <=> GDP-D-glycero-alpha-D-manno-heptose. Reaction R09772. No gene is listed for this step.

Zeaxanthin biosynthesis, lycopene => beta-carotene => zeaxanthin (module M01045, partly present)
1. Lycopene <=> gamma-Carotene. Reaction R05341. No gene is listed for this step.
2. gamma-Carotene <=> beta-Carotene. Reaction R03824. No gene is listed for this step.
3. beta-Carotene => beta-Cryptoxanthin. beta-Carotene + 2 Reduced ferredoxin + H+ + Oxygen <=> beta-Cryptoxanthin + 2 Oxidized ferredoxin + H2O (R07558, EC 1.14.15.24). Catalysed by beta-carotene 3-hydroxylase: O1V66_03955.
4. beta-Cryptoxanthin => Zeaxanthin. beta-Cryptoxanthin + 2 Reduced ferredoxin + H+ + Oxygen <=> Zeaxanthin + 2 Oxidized ferredoxin + H2O (R07559, EC 1.14.15.24). Catalysed by beta-carotene 3-hydroxylase: O1V66_03955.

Further reactions
Acetoacetyl-[acp] <=> (3R)-3-Hydroxybutanoyl-[acyl-carrier protein]. (3R)-3-Hydroxybutanoyl-[acyl-carrier protein] + NADP+ <=> Acetoacetyl-[acp] + NADPH + H+ (R04533, EC 1.1.1.100). Catalysed by 3-oxoacyl-[acyl-carrier protein] reductase: O1V66_02605, O1V66_03670, fabG, O1V66_15515.
(3R)-3-Hydroxybutanoyl-[acyl-carrier protein] <=> But-2-enoyl-[acyl-carrier protein]. (3R)-3-Hydroxybutanoyl-[acyl-carrier protein] <=> But-2-enoyl-[acyl-carrier protein] + H2O (R04428, EC 4.2.1.59). Catalysed by 3-hydroxyacyl-[acyl-carrier protein] dehydratase / trans-2-decenoyl-[acyl-carrier protein] isomerase: fabA (O1V66_11015); 3-hydroxyacyl-[acyl-carrier-protein] dehydratase: fabZ.
Butyryl-[acp] + Malonyl-[acyl-carrier protein] <=> 3-Oxohexanoyl-[acp]. Butyryl-[acp] + Malonyl-[acyl-carrier protein] <=> 3-Oxohexanoyl-[acp] + CO2 + Acyl-carrier protein (R04952, EC 2.3.1.179, 2.3.1.41). Catalysed by 3-oxoacyl-[acyl-carrier-protein] synthase I: fabB; 3-oxoacyl-[acyl-carrier-protein] synthase II: fabF.
3-Oxohexanoyl-[acp] <=> (3R)-3-Hydroxyhexanoyl-[acyl-carrier protein]. (3R)-3-Hydroxyhexanoyl-[acyl-carrier protein] + NADP+ <=> 3-Oxohexanoyl-[acp] + NADPH + H+ (R04953, EC 1.1.1.100). Catalysed by 3-oxoacyl-[acyl-carrier protein] reductase: O1V66_02605, O1V66_03670, fabG, O1V66_15515.
(3R)-3-Hydroxyhexanoyl-[acyl-carrier protein] <=> trans-Hex-2-enoyl-[acp]. (3R)-3-Hydroxyhexanoyl-[acyl-carrier protein] <=> trans-Hex-2-enoyl-[acp] + H2O (R04954, EC 4.2.1.59). Catalysed by 3-hydroxyacyl-[acyl-carrier protein] dehydratase / trans-2-decenoyl-[acyl-carrier protein] isomerase: fabA; 3-hydroxyacyl-[acyl-carrier-protein] dehydratase: fabZ.
Hexanoyl-[acp] + Malonyl-[acyl-carrier protein] <=> 3-Oxooctanoyl-[acp]. Hexanoyl-[acp] + Malonyl-[acyl-carrier protein] <=> 3-Oxooctanoyl-[acp] + CO2 + Acyl-carrier protein (R04957, EC 2.3.1.179, 2.3.1.41). Catalysed by 3-oxoacyl-[acyl-carrier-protein] synthase I: fabB; 3-oxoacyl-[acyl-carrier-protein] synthase II: fabF.
3-Oxooctanoyl-[acp] <=> (3R)-3-Hydroxyoctanoyl-[acyl-carrier protein]. (3R)-3-Hydroxyoctanoyl-[acyl-carrier protein] + NADP+ <=> 3-Oxooctanoyl-[acp] + NADPH + H+ (R04536, EC 1.1.1.100). Catalysed by 3-oxoacyl-[acyl-carrier protein] reductase: O1V66_02605, O1V66_03670, fabG, O1V66_15515.
(3R)-3-Hydroxyoctanoyl-[acyl-carrier protein] <=> trans-Oct-2-enoyl-[acp]. (3R)-3-Hydroxyoctanoyl-[acyl-carrier protein] <=> trans-Oct-2-enoyl-[acp] + H2O (R04537, EC 4.2.1.59). Catalysed by 3-hydroxyacyl-[acyl-carrier protein] dehydratase / trans-2-decenoyl-[acyl-carrier protein] isomerase: fabA; 3-hydroxyacyl-[acyl-carrier-protein] dehydratase: fabZ.
Octanoyl-[acp] + Malonyl-[acyl-carrier protein] <=> 3-Oxodecanoyl-[acp]. Octanoyl-[acp] + Malonyl-[acyl-carrier protein] <=> 3-Oxodecanoyl-[acp] + CO2 + Acyl-carrier protein (R04960, EC 2.3.1.179, 2.3.1.41). Catalysed by 3-oxoacyl-[acyl-carrier-protein] synthase I: fabB; 3-oxoacyl-[acyl-carrier-protein] synthase II: fabF.
3-Oxodecanoyl-[acp] <=> (3R)-3-Hydroxydecanoyl-[acyl-carrier protein]. (3R)-3-Hydroxydecanoyl-[acyl-carrier protein] + NADP+ <=> 3-Oxodecanoyl-[acp] + NADPH (R04534, EC 1.1.1.100). Catalysed by 3-oxoacyl-[acyl-carrier protein] reductase: O1V66_02605, O1V66_03670, fabG, O1V66_15515.
(3R)-3-Hydroxydecanoyl-[acyl-carrier protein] <=> trans-Dec-2-enoyl-[acp]. (3R)-3-Hydroxydecanoyl-[acyl-carrier protein] <=> trans-Dec-2-enoyl-[acp] + H2O (R04535, EC 4.2.1.59). Catalysed by 3-hydroxyacyl-[acyl-carrier protein] dehydratase / trans-2-decenoyl-[acyl-carrier protein] isomerase: fabA; 3-hydroxyacyl-[acyl-carrier-protein] dehydratase: fabZ.
Decanoyl-[acp] + Malonyl-[acyl-carrier protein] <=> 3-Oxododecanoyl-[acp]. Decanoyl-[acp] + Malonyl-[acyl-carrier protein] <=> 3-Oxododecanoyl-[acp] + CO2 + Acyl-carrier protein (R04963, EC 2.3.1.179, 2.3.1.41). Catalysed by 3-oxoacyl-[acyl-carrier-protein] synthase I: fabB; 3-oxoacyl-[acyl-carrier-protein] synthase II: fabF.
3-Oxododecanoyl-[acp] <=> (3R)-3-Hydroxydodecanoyl-[acyl-carrier protein]. (3R)-3-Hydroxydodecanoyl-[acyl-carrier protein] + NADP+ <=> 3-Oxododecanoyl-[acp] + NADPH + H+ (R04964, EC 1.1.1.100). Catalysed by 3-oxoacyl-[acyl-carrier protein] reductase: O1V66_02605, O1V66_03670, fabG, O1V66_15515.
(3R)-3-Hydroxydodecanoyl-[acyl-carrier protein] <=> trans-Dodec-2-enoyl-[acp]. (3R)-3-Hydroxydodecanoyl-[acyl-carrier protein] <=> trans-Dodec-2-enoyl-[acp] + H2O (R04965, EC 4.2.1.59). Catalysed by 3-hydroxyacyl-[acyl-carrier protein] dehydratase / trans-2-decenoyl-[acyl-carrier protein] isomerase: fabA; 3-hydroxyacyl-[acyl-carrier-protein] dehydratase: fabZ.
Dodecanoyl-[acyl-carrier protein] + Malonyl-[acyl-carrier protein] <=> 3-Oxotetradecanoyl-[acp]. Dodecanoyl-[acyl-carrier protein] + Malonyl-[acyl-carrier protein] <=> 3-Oxotetradecanoyl-[acp] + CO2 + Acyl-carrier protein (R04726, EC 2.3.1.179, 2.3.1.41). Catalysed by 3-oxoacyl-[acyl-carrier-protein] synthase I: fabB; 3-oxoacyl-[acyl-carrier-protein] synthase II: fabF.
3-Oxotetradecanoyl-[acp] <=> (3R)-3-Hydroxytetradecanoyl-[acyl-carrier protein]. (3R)-3-Hydroxytetradecanoyl-[acyl-carrier protein] + NADP+ <=> 3-Oxotetradecanoyl-[acp] + NADPH + H+ (R04566, EC 1.1.1.100). Catalysed by 3-oxoacyl-[acyl-carrier protein] reductase: O1V66_02605, O1V66_03670, fabG, O1V66_15515.
(3R)-3-Hydroxytetradecanoyl-[acyl-carrier protein] <=> trans-Tetradec-2-enoyl-[acp]. (3R)-3-Hydroxytetradecanoyl-[acyl-carrier protein] <=> trans-Tetradec-2-enoyl-[acp] + H2O (R04568, EC 4.2.1.59). Catalysed by 3-hydroxyacyl-[acyl-carrier protein] dehydratase / trans-2-decenoyl-[acyl-carrier protein] isomerase: fabA; 3-hydroxyacyl-[acyl-carrier-protein] dehydratase: fabZ.
Tetradecanoyl-[acp] + Malonyl-[acyl-carrier protein] <=> 3-Oxohexadecanoyl-[acp]. Tetradecanoyl-[acp] + Malonyl-[acyl-carrier protein] <=> 3-Oxohexadecanoyl-[acp] + CO2 + Acyl-carrier protein (R04968, EC 2.3.1.179, 2.3.1.41). Catalysed by 3-oxoacyl-[acyl-carrier-protein] synthase I: fabB; 3-oxoacyl-[acyl-carrier-protein] synthase II: fabF.
3-Oxohexadecanoyl-[acp] <=> (3R)-3-Hydroxypalmitoyl-[acyl-carrier protein]. (3R)-3-Hydroxypalmitoyl-[acyl-carrier protein] + NADP+ <=> 3-Oxohexadecanoyl-[acp] + NADPH + H+ (R04543, EC 1.1.1.100). Catalysed by 3-oxoacyl-[acyl-carrier protein] reductase: O1V66_02605, O1V66_03670, fabG, O1V66_15515.
(3R)-3-Hydroxypalmitoyl-[acyl-carrier protein] <=> trans-Hexadec-2-enoyl-[acp]. (3R)-3-Hydroxypalmitoyl-[acyl-carrier protein] <=> trans-Hexadec-2-enoyl-[acp] + H2O (R04544, EC 4.2.1.59). Catalysed by 3-hydroxyacyl-[acyl-carrier protein] dehydratase / trans-2-decenoyl-[acyl-carrier protein] isomerase: fabA; 3-hydroxyacyl-[acyl-carrier-protein] dehydratase: fabZ.
3-Hydroxypropionyl-CoA <=> Propenoyl-CoA. 3-Hydroxypropionyl-CoA <=> Propenoyl-CoA + H2O (R03045, EC 4.2.1.17). Catalysed by 3-hydroxyacyl-CoA dehydrogenase / enoyl-CoA hydratase / 3-hydroxybutyryl-CoA epimerase / enoyl-CoA isomerase: fadB.
2-Hydroxymuconate <=> gamma-Oxalocrotonate (R03966, EC 5.3.2.6). Catalysed by 4-oxalocrotonate tautomerase: pptA (O1V66_07225), O1V66_20600.
2-Hydroxy-5-methyl-cis,cis-muconate <=> 2-Oxo-5-methyl-cis-muconate (R05389, EC 5.3.2.6). Catalysed by 4-oxalocrotonate tautomerase: pptA, O1V66_20600.
3-Oxo-OPC8-CoA <=> OPC6-CoA. OPC6-CoA + Acetyl-CoA <=> CoA + 3-Oxo-OPC8-CoA (R07891, EC 2.3.1.16). Catalysed by acetyl-CoA acyltransferase: fadI, fadA.
3-Oxo-OPC6-CoA <=> OPC4-CoA. OPC4-CoA + Acetyl-CoA <=> CoA + 3-Oxo-OPC6-CoA (R07895, EC 2.3.1.16). Catalysed by acetyl-CoA acyltransferase: fadI, fadA.
3-Oxo-OPC4-CoA <=> (+)-7-Isojasmonic acid CoA. (+)-7-Isojasmonic acid CoA + Acetyl-CoA <=> CoA + 3-Oxo-OPC4-CoA (R07899, EC 2.3.1.16). Catalysed by acetyl-CoA acyltransferase: fadI, fadA.
Pyruvate <=> Phosphoenolpyruvate. ATP + Pyruvate + H2O <=> AMP + Phosphoenolpyruvate + Orthophosphate (R00199, EC 2.7.9.2). Catalysed by pyruvate, water dikinase: ppsA (O1V66_09780).
2-Oxoglutarate <=> L-Glutamate. L-Glutamate + NADP+ + H2O <=> 2-Oxoglutarate + Ammonia + NADPH + H+ (R00248, EC 1.4.1.13, 1.4.1.3). Catalysed by glutamate dehydrogenase (NAD(P)+): O1V66_08510; glutamate synthase (NADPH) small chain: O1V66_15105.
trans-Anhydromevalonate 5-phosphate <=> Isopentenyl phosphate. trans-Anhydromevalonate 5-phosphate <=> Isopentenyl phosphate + CO2 (R12895, EC 4.1.1.126). Catalysed by flavin prenyltransferase: O1V66_02035.
5-Aminopentanoate <=> 5-Oxopentanoate. 5-Aminopentanoate + 2-Oxoglutarate <=> 5-Oxopentanoate + L-Glutamate (R02274, EC 2.6.1.48). Catalysed by 4-aminobutyrate aminotransferase / (S)-3-amino-2-methylpropionate transaminase / 5-aminovalerate transaminase: gabT.
5-Oxopentanoate <=> Glutarate. 5-Oxopentanoate + NAD+ + H2O <=> Glutarate + NADH + H+ (R02401, EC 1.2.1.20). Catalysed by succinate-semialdehyde dehydrogenase / glutarate-semialdehyde dehydrogenase: O1V66_11770, O1V66_15310.
1,4-Dihydroxy-2-naphthoyl-CoA <=> 1,4-Dihydroxy-2-naphthoate. 1,4-Dihydroxy-2-naphthoyl-CoA + H2O <=> 1,4-Dihydroxy-2-naphthoate + CoA (R07262, EC 3.1.2.28). Catalysed by 1,4-dihydroxy-2-naphthoyl-CoA hydrolase: O1V66_09755.
L-Lysine <=> D-Lysine (R00460, EC 5.1.1.10). Catalysed by amino-acid racemase: O1V66_01365.
D-Lysine <=> 6-Amino-2-oxohexanoate (R13034). Catalysed by D-lysine oxidase: O1V66_18000.
2-Oxoadipate <=> (R)-2-Hydroxyglutarate. 2-Oxoadipate + Oxygen <=> (R)-2-Hydroxyglutarate + CO2 (R13011, EC 1.13.11.93). Catalysed by 2-oxoadipate dioxygenase/decarboxylase: O1V66_08260.
(R)-2-Hydroxyglutarate <=> 2-Oxoglutarate (R13036, EC 1.1.-.-). Catalysed by (R)-2-hydroxyglutarate dehydrogenase: O1V66_09760.
2-Phosphoglycolate <=> Glycolate. 2-Phosphoglycolate + H2O <=> Glycolate + Orthophosphate (R01334, EC 3.1.3.18). Catalysed by phosphoglycolate phosphatase: O1V66_18710.
Hydroxypyruvate <=> D-Glycerate. D-Glycerate + NADP+ <=> Hydroxypyruvate + NADPH + H+ (R01392, EC 1.1.1.79, 1.1.1.81). Catalysed by glyoxylate/hydroxypyruvate/2-ketogluconate reductase: ghrB; glyoxylate/hydroxypyruvate reductase: ghrA.
Uridine <=> alpha-D-Ribose 1-phosphate. Uridine + Orthophosphate <=> Uracil + alpha-D-Ribose 1-phosphate (R01876, EC 2.4.2.3). Catalysed by uridine phosphorylase: udp (O1V66_16060).
Demethylmenaquinol <=> Menaquinol. Demethylmenaquinol + S-Adenosyl-L-methionine <=> Menaquinol + S-Adenosyl-L-homocysteine (R09736, EC 2.1.1.163). Catalysed by demethylmenaquinone methyltransferase / 2-methoxy-6-polyprenyl-1,4-benzoquinol methylase: ubiE.
Cob(II)yrinate a,c diamide <=> Adenosyl cobyrinate a,c diamide. 2 ATP + 2 Cob(II)yrinate a,c diamide + [Reduced NADPH---hemoprotein reductase] <=> 2 Triphosphate + 2 Adenosyl cobyrinate a,c diamide + [Oxidized NADPH---hemoprotein reductase] (R12184, EC 2.5.1.17). Catalysed by cob(I)alamin adenosyltransferase: cobO (O1V66_09265).
4-Methylbenzyl alcohol <=> p-Tolualdehyde. 4-Methylbenzyl alcohol + NAD+ <=> p-Tolualdehyde + NADH + H+ (R05282, EC 1.1.1.90). Catalysed by aryl-alcohol dehydrogenase: O1V66_11680.
2-Methylbenzyl alcohol <=> 2-Methylbenzaldehyde. 2-Methylbenzyl alcohol + NAD+ <=> 2-Methylbenzaldehyde + NADH + H+ (R05348, EC 1.1.1.90). Catalysed by aryl-alcohol dehydrogenase: O1V66_11680.
3-Methylbenzyl alcohol <=> 3-Methylbenzaldehyde. 3-Methylbenzyl alcohol + NAD+ <=> 3-Methylbenzaldehyde + NADH + H+ (R05347, EC 1.1.1.90). Catalysed by aryl-alcohol dehydrogenase: O1V66_11680.
5-Carboxy-2-pentenoyl-CoA <=> (3S)-3-Hydroxyadipyl-CoA. 5-Carboxy-2-pentenoyl-CoA + H2O <=> (3S)-3-Hydroxyadipyl-CoA (R06942, EC 4.2.1.17). Catalysed by 3-hydroxyacyl-CoA dehydrogenase / enoyl-CoA hydratase / 3-hydroxybutyryl-CoA epimerase / enoyl-CoA isomerase: fadB.
(3S)-3-Hydroxyadipyl-CoA <=> 3-Oxoadipyl-CoA. (3S)-3-Hydroxyadipyl-CoA + NAD+ <=> 3-Oxoadipyl-CoA + NADH + H+ (R06941, EC 1.1.1.35). Catalysed by 3-hydroxyacyl-CoA dehydrogenase / enoyl-CoA hydratase / 3-hydroxybutyryl-CoA epimerase / enoyl-CoA isomerase: fadB.
3-Oxoadipyl-CoA <=> Succinyl-CoA. Succinyl-CoA + Acetyl-CoA <=> CoA + 3-Oxoadipyl-CoA (R00829, EC 2.3.1.16). Catalysed by acetyl-CoA acyltransferase: fadI, fadA.
3,4-Dihydroxy-L-phenylalanine <=> 4,5-seco-Dopa. 3,4-Dihydroxy-L-phenylalanine + Oxygen <=> 4,5-seco-Dopa (R08836, EC 1.13.11.-). Catalysed by 4,5-DOPA dioxygenase extradiol: ygiD (O1V66_20265).
Coproporphyrin III <=> Fe-coproporphyrin III. Fe-coproporphyrin III + 2 H+ <=> Coproporphyrin III + Fe2+ (R11329, EC 4.99.1.9). Catalysed by protoporphyrin/coproporphyrin ferrochelatase: hemH.
(Z)-But-2-ene-1,2,3-tricarboxylate <=> (2S,3R)-3-Hydroxybutane-1,2,3-tricarboxylate. (2S,3R)-3-Hydroxybutane-1,2,3-tricarboxylate <=> (Z)-But-2-ene-1,2,3-tricarboxylate + H2O (R04425, EC 4.2.1.99). Catalysed by aconitate hydratase 2 / 2-methylisocitrate dehydratase: acnB.
L-Leucine <=> 4-Methyl-2-oxopentanoate. L-Leucine + 2-Oxoglutarate <=> 4-Methyl-2-oxopentanoate + L-Glutamate (R01090, EC 2.6.1.42). Catalysed by branched-chain amino acid aminotransferase: O1V66_16455.
Pyruvate <=> L-Alanine. L-Alanine + 2-Oxoglutarate <=> Pyruvate + L-Glutamate (R00258, EC 2.6.1.2). Catalysed by alanine-synthesizing transaminase: O1V66_02140.
Anthraniloyl-CoA <=> 2-Methylquinolin-4-ol. Anthraniloyl-CoA + 2 Malonyl-CoA <=> 2-Methylquinolin-4-ol + 3 CO2 + 3 CoA (R12049, EC 2.3.1.-). Catalysed by acyl carrier protein: O1V66_08060, acpP (O1V66_10495).
